Bile acid metabolism in Lactobacillus helveticus DPC 4571
Subsystem of AGORA 1.03 Lactobacillus helveticus DPC 4571, a genome-scale metabolic model of Lactobacillus helveticus DPC 4571. It holds 4 reactions and 2 genes.

1. Glycochenodeoxycholate hydrolysis by bile salt hydrolase (EC 3.5.1.24) (GCDCHOLBHSe)
   glycochenodeoxycholate + H2O => chenodeoxycholate + Glycine + H+  (extracellular space)
   Genes: 405566.6.peg.991 and 405566.6.peg.992

2. Glycocholate hydrolysis by bile salt hydrolase (EC 3.5.1.24) (GCHOLBHSe)
   glycocholate + H2O => Cholate + Glycine + H+  (extracellular space)
   Genes: 405566.6.peg.991 and 405566.6.peg.992

3. Taurochenodeoxycholate hydrolysis by bile salt hydrolase (EC 3.5.1.24, EC 3.5.1.74) (TCDCHOLBHSe)
   H2O + taurochenodeoxycholate => chenodeoxycholate + H+ + Taurine  (extracellular space)
   Genes: 405566.6.peg.991 and 405566.6.peg.992

4. Taurocholate hydrolysis by bile salt hydrolase (EC 3.5.1.24) (TCHOLBHSe)
   H2O + taurocholate => Cholate + H+ + Taurine  (extracellular space)
   Genes: 405566.6.peg.991 and 405566.6.peg.992